AGORA2 Escherichia coli KTE48: Inositol phosphate metabolism
Organism: Escherichia coli KTE48
9 reactions and 9 genes.

1. 1-Phosphatidyl-1D-Myo-Inositol-3, 4-Bisphosphate 4-Phosphohydrolase, EC 3.1.3.66
   H2O + 1-phosphatidyl-1D-myo-inositol 3,4-bisphosphate(5-) -> 1-phosphatidyl-1D-myo-inositol 3-phosphate(3-) + phosphate  (cytosol)
   Genes: A1S5_RS19965

2. Inositol-1, 4, 5-Trisphosphate 3-Kinase
   ATP + 1D-myo-inositol 1,4,5-trisphosphate(6-) -> ADP + H+ + 1D-myo-inositol 1,3,4,5-tetrakisphosphate(8-)  (cytosol)
   Genes: A1S5_RS14485 or WP_000570540.1

3. Myo-Inositol 1-Phosphatase, EC 3.1.3.25
   H2O + 1D-myo-inositol 1-phosphate(2-) -> myo-inositol + phosphate  (cytosol)
   Genes: A1S5_RS06320

4. Inositol-3, 4-Bisphosphate 4-Phosphatase, EC 3.1.3.66
   H2O + 1D-myo-Inositol 3,4-bisphosphate -> 1D-myo-inositol 3-phosphate(2-) + phosphate  (cytosol)
   Genes: A1S5_RS19965

5. Myo-Inositol 3-Phosphatase, EC 3.1.3.25
   H2O + 1D-myo-inositol 3-phosphate(2-) -> myo-inositol + phosphate  (cytosol)
   Genes: A1S5_RS06320

6. Myo-Inositol 4-Phosphatase, EC 3.1.3.25
   H2O + 1D-myo-inositol 4-phosphate(2-) -> myo-inositol + phosphate  (cytosol)
   Genes: A1S5_RS06320

7. myo-Inositol-hexakisphosphate 6-phosphohydrolase
   H2O + myo-inositol hexakisphosphate(12-) <-> myo-inositol 1,3,4,5,6-pentakisphosphate(10-) + phosphate  (cytosol)
   Genes: A1S5_RS19220 or WP_001132955.1

8. Phosphatidylinositol-3,4,5-trisphosphate 3-phosphohydrolase
   H2O + 1-phosphatidyl-1D-myo-inositol 3,4,5-trisphosphate(7-) <-> phosphatidylinositol 4,5-bisphosphate + phosphate  (cytosol)
   Genes: WP_000491499.1

9. ATP:1-phosphatidyl-1D-myo-inositol-4-phosphate 5-phosphotransferase
   ATP + 1-phosphatidyl-1D-myo-inositol 4-phosphate(3-) <-> ADP + H+ + phosphatidylinositol 4,5-bisphosphate  (cytosol)
   Genes: WP_000193393.1 or WP_000818618.1

Genes: A1S5_RS19965, A1S5_RS14485, WP_000570540.1, A1S5_RS06320, A1S5_RS19220, WP_001132955.1, WP_000491499.1, WP_000193393.1, WP_000818618.1